One subsystem of Path2Models BMID000000142234, a genome-scale metabolic model of Mannheimia haemolytica M42548: 2 reactions and 2 genes.
The model assigns no subsystems; reactions are grouped by the KEGG pathway of their KEGG reaction, so a group may be only a fragment of its pathway. Arrows are two-way because the pipeline did not curate directions.

1. Phosphonoacetate phosphonohydrolase, EC 3.11.1.2
   H2O + hydrogen phosphonatoacetate(2-) <-> H(+) + acetate + phosphate  (intracellular)
   Genes: MHH_c00670
   KEGG R00318

2. acetyl-CoA:demethylphosphinothricin N-acetyltransferase, EC 2.3.1.-
   H(+) + CoA + N-acetyl demethylphosphinothricin <-> acetyl-CoA(4-) + demethyl-phosphinothricin  (intracellular)
   Genes: MHH_c18380
   KEGG R08871

Genes: MHH_c00670, MHH_c18380

Subsystem: Phosphonate and phosphinate metabolism